One subsystem of Lactobacillus plantarum strain RI-393 (Tjmoutinho/Lactobacillus), a genome-scale metabolic model of Lactiplantibacillus plantarum: 9 reactions and 16 genes.
The model file names no subsystems; reactions are grouped by the subsystem or pathway that their identifiers have in BiGG, VMH, KEGG or MetaCyc, so a group may be only a fragment of its pathway.

1. (R)-Lactate:ferricytochrome-c 2-oxidoreductase, EC 1.1.2.4
   2 Cytochrome c3+ + D-Lactate <=> Pyruvate + 2 H+ + 2 Cytochrome c2+  (cytosol)
   Genes: 1590_._620_._peg_._2813 or 1590_._620_._peg_._500

2. Pyruvate:oxygen 2-oxidoreductase (phosphorylating), EC 1.2.3.3
   O2 + Phosphate + Pyruvate + H+ => CO2 + H2O2 + Acetylphosphate  (cytosol)
   Genes: 1590_._620_._peg_._518 or 1590_._620_._peg_._520 or 1590_._620_._peg_._544

3. ATP:pyruvate,water phosphotransferase, EC 2.7.9.2
   H2O + ATP + Pyruvate => Phosphate + AMP + Phosphoenolpyruvate + 3 H+  (cytosol)
   Genes: 1590_._620_._peg_._2934

4. (R)-Lactate:NAD+ oxidoreductase, EC 1.1.1.28
   NAD + D-Lactate <=> NADH + Pyruvate + H+  (cytosol)
   Genes: (1590_._620_._peg_._2813 or 1590_._620_._peg_._500) or (1590_._620_._peg_._2813 or 1590_._620_._peg_._500)

5. (S)-Lactate:ferricytochrome-c 2-oxidoreductase, EC 1.1.2.3
   2 Cytochrome c3+ + L-Lactate <=> Pyruvate + 2 H+ + 2 Cytochrome c2+  (cytosol)
   Genes: 1590_._620_._peg_._140 or 1590_._620_._peg_._1404 or 1590_._620_._peg_._2714 or 1590_._620_._peg_._300 or 1590_._620_._peg_._993

6. Acetyl-CoA:formate C-acetyltransferase, EC 2.3.1.54
   Acetyl-CoA + Formate <=> CoA + Pyruvate  (cytosol)
   Genes: 1590_._620_._peg_._1286 or 1590_._620_._peg_._1287

7. oxaloacetate carboxy-lyase (pyruvate-forming), EC 1.1.1.38, 1.1.1.40, 4.1.1.112
   Oxaloacetate + H+ => CO2 + Pyruvate  (cytosol)
   Genes: 1590_._620_._peg_._2269

8. (S)-malate:NAD+ oxidoreductase (decarboxylating), EC 1.1.1.38, 1.1.1.39
   NAD + L-Malate => NADH + CO2 + Pyruvate  (cytosol)
   Genes: 1590_._620_._peg_._246

9. (S)-Malate:NADP+ oxidoreductase(oxaloacetate-decarboxylating), EC 1.1.1.40
   NADP + L-Malate => NADPH + CO2 + Pyruvate  (cytosol)
   Genes: 1590_._620_._peg_._2717

Genes: 1590_._620_._peg_._518, 1590_._620_._peg_._520, 1590_._620_._peg_._544, 1590_._620_._peg_._2813, 1590_._620_._peg_._500, 1590_._620_._peg_._2934, 1590_._620_._peg_._2269, 1590_._620_._peg_._140, 1590_._620_._peg_._1404, 1590_._620_._peg_._2714, 1590_._620_._peg_._300, 1590_._620_._peg_._993, 1590_._620_._peg_._246, 1590_._620_._peg_._2717, 1590_._620_._peg_._1286, 1590_._620_._peg_._1287

Subsystem: Pyruvate metabolism